filtered-Reactions.tbl (DriesClose/Validation-PaRMMoSaHN): coenzyme A biosynthesis I (prokaryotic)
Organism: an organism or community that the file does not name
4 reactions and 2 genes.

reaction | equation | compartment | EC | gene rule | PMID
ATP:dephospho-CoA 3'-phosphotransferase | ATP + Dephospho-CoA -> H+ + ADP + CoA | cytosol | 2.7.1.24 | BCPNCO_05800 | -
(R)-4'-Phosphopantothenate:L-cysteine ligase | CTP + L-Cysteine + 4-phosphopantothenate -> PPi + 2 H+ + CMP + (R)-4'-Phosphopantothenoyl-L-cysteine | cytosol | 6.3.2.5 | BCPNCO_08880 | -
N-[(R)-4'-Phosphopantothenoyl]-L-cysteine carboxy-lyase | H+ + (R)-4'-Phosphopantothenoyl-L-cysteine -> CO2 + Phosphopantetheine | cytosol | 4.1.1.36 | BCPNCO_08880 | -
(R)-4'-Phosphopantothenate:L-cysteine ligase | ATP + L-Cysteine + 4-phosphopantothenate -> PPi + 2 H+ + AMP + (R)-4'-Phosphopantothenoyl-L-cysteine | cytosol | 6.3.2.5 | BCPNCO_08880 | -